ijo1366_server (dmccloskey/thermodynamics): Arginine and Proline Metabolism
Organism: Escherichia coli str. K-12 substr. MG1655
40 reactions and 41 genes.

reaction | equation | compartment | EC | gene rule | PMID
ACODA: Acetylornithine deacetylase | H2O + N2-Acetyl-L-ornithine -> Acetate + Ornithine | cytosol | 3.5.1.14, 3.5.1.16 | argE | -
OCBT: Ornithine carbamoyltransferase | Carbamoyl phosphate + Ornithine <-> L-Citrulline + H+ + Phosphate | cytosol | 2.1.3.3 | argI or argF | -
ARGSS: Argininosuccinate synthase | ATP + L-Citrulline + L-Aspartate -> H+ + N(omega)-(L-Arginino)succinate + AMP + Diphosphate | cytosol | 6.3.4.5 | argG | -
ARGSL: Argininosuccinate lyase | N(omega)-(L-Arginino)succinate <-> Fumarate + L-Arginine | cytosol | 4.3.2.1 | argH | -
ARGDC: Arginine decarboxylase | H+ + L-Arginine -> CO2 + Agmatine | cytosol | 4.1.1.19 | adiA | -
AGMT: Agmatinase | H2O + Agmatine -> Urea + Putrescine | cytosol | 3.5.3.11 | speB | -
PTRCTA: Putrescine Transaminase | 2-Oxoglutarate + Putrescine -> 4-Aminobutanal + L-Glutamate | cytosol | 2.6.1.29, 2.6.1.82 | patA | -
ABUTD: Aminobutyraldehyde dehydrogenase | 4-Aminobutanal + H2O + Nicotinamide adenine dinucleotide -> Nicotinamide adenine dinucleotide - reduced + 2 H+ + 4-Aminobutanoate | cytosol | 1.2.1.-, 1.2.1.19, 1.2.1.3 | patD | -
ABTA: 4-aminobutyrate transaminase | 2-Oxoglutarate + 4-Aminobutanoate -> L-Glutamate + Succinic semialdehyde | cytosol | 2.6.1.19 | gabT or puuE | -
ACGS: N-acetylglutamate synthase | L-Glutamate + Acetyl-CoA -> H+ + N-Acetyl-L-glutamate + Coenzyme A | cytosol | 2.3.1.1 | argA | -
ACGK: Acetylglutamate kinase | ATP + N-Acetyl-L-glutamate -> ADP + N-Acetyl-L-glutamyl 5-phosphate | cytosol | 2.7.2.8 | argB | -
AGPR: N-acetyl-g-glutamyl-phosphate reductase | Phosphate + Nicotinamide adenine dinucleotide phosphate + N-Acetyl-L-glutamate 5-semialdehyde <-> Nicotinamide adenine dinucleotide phosphate - reduced + H+ + N-Acetyl-L-glutamyl 5-phosphate | cytosol | 1.2.1.38 | argC | -
ACOTA: Acetylornithine transaminase | 2-Oxoglutarate + N2-Acetyl-L-ornithine <-> L-Glutamate + N-Acetyl-L-glutamate 5-semialdehyde | cytosol | 2.6.1.11 | astC or argD | -
NACODA: N-acetylornithine deacetylase | N-Acetyl-L-glutamate 5-semialdehyde + H2O -> L-Glutamate 5-semialdehyde + Acetate | cytosol | - | argE | -
G5SADs: L-glutamate 5-semialdehyde dehydratase (spontaneous) | L-Glutamate 5-semialdehyde -> 1-Pyrroline-5-carboxylate + H+ + H2O | cytosol | - | none (spontaneous) | -
P5CD: 1-pyrroline-5-carboxylate dehydrogenase | 1-Pyrroline-5-carboxylate + Nicotinamide adenine dinucleotide + 2 H2O -> Nicotinamide adenine dinucleotide - reduced + L-Glutamate + H+ | cytosol | 1.2.1.88, 1.5.1.12 | putA | -
GLU5K: Glutamate 5-kinase | L-Glutamate + ATP -> L-Glutamate 5-phosphate + ADP | cytosol | 2.7.2.11 | proB | -
G5SD: Glutamate-5-semialdehyde dehydrogenase | Nicotinamide adenine dinucleotide phosphate - reduced + H+ + L-Glutamate 5-phosphate -> L-Glutamate 5-semialdehyde + Phosphate + Nicotinamide adenine dinucleotide phosphate | cytosol | 1.2.1.41 | proA | -
P5CR: Pyrroline-5-carboxylate reductase | 1-Pyrroline-5-carboxylate + 2 H+ + Nicotinamide adenine dinucleotide phosphate - reduced -> L-Proline + Nicotinamide adenine dinucleotide phosphate | cytosol | 1.5.1.2 | proC | -
PROD2: Proline dehydrogenase | Flavin adenine dinucleotide oxidized + L-Proline -> 1-Pyrroline-5-carboxylate + Flavin adenine dinucleotide reduced + H+ | cytosol | 1.5.-.-, 1.5.99.8 | putA | -
GHBDHx: Gamma-hydroxybutyrate dehydrogenase (NADH) | Nicotinamide adenine dinucleotide - reduced + H+ + Succinic semialdehyde <-> gamma-hydroxybutyrate + Nicotinamide adenine dinucleotide | cytosol | 1.1.1.61 | yihU | -
SSALx: Succinate-semialdehyde dehydrogenase (NAD) | Nicotinamide adenine dinucleotide + H2O + Succinic semialdehyde -> Nicotinamide adenine dinucleotide - reduced + 2 H+ + Succinate | cytosol | 1.2.1.16, 1.2.1.24 | sad | -
SSALy: Succinate-semialdehyde dehydrogenase (NADP) | Nicotinamide adenine dinucleotide phosphate + Succinic semialdehyde + H2O -> 2 H+ + Nicotinamide adenine dinucleotide phosphate - reduced + Succinate | cytosol | 1.2.1.16, 1.2.1.79 | gabD or sad | -
SPMS: Spermidine synthase | S-Adenosylmethioninamine + Putrescine -> Spermidine + H+ + 5-Methylthioadenosine | cytosol | 2.5.1.16 | speE | -
MTAN: Methylthioadenosine nucleosidase | H2O + 5-Methylthioadenosine -> 5-Methylthio-D-ribose + Adenine | cytosol | 3.2.2.16, 3.2.2.9 | mtn | -
GSPMDS: Glutathionylspermidine synthetase | Spermidine + Reduced glutathione + ATP -> ADP + H+ + Phosphate + Glutathionylspermidine | cytosol | 6.3.1.8, 6.3.1.9 | gss | -
GSPMDA: Glutathionylspermidine amidase | H2O + Glutathionylspermidine -> Spermidine + Reduced glutathione | cytosol | 3.5.1.-, 3.5.1.78 | gss | -
SPMDAT1: Spermidine acetyltransferase | Spermidine + Acetyl-CoA -> N1-Acetylspermidine + H+ + Coenzyme A | cytosol | 2.3.1.57 | speG | -
SPMDAT2: Spermidine acetyltransferase (N8) | Spermidine + Acetyl-CoA -> N8-Acetylspermidine + H+ + Coenzyme A | cytosol | 2.3.1.57, 2.6.1.29 | speG | -
AST: Arginine succinyltransferase | Succinyl-CoA + L-Arginine -> H+ + N2-Succinyl-L-arginine + Coenzyme A | cytosol | 2.3.1.109 | astA | -
SADH: Succinylarginine dihydrolase | N2-Succinyl-L-arginine + 2 H+ + 2 H2O -> CO2 + N2-Succinyl-L-ornithine + 2 Ammonium | cytosol | 3.5.3.23 | astB | -
SOTA: Succinylornithine transaminase | N2-Succinyl-L-ornithine + 2-Oxoglutarate -> N2-Succinyl-L-glutamate 5-semialdehyde + L-Glutamate | cytosol | 2.6.1.81 | astC | -
SGSAD: Succinylglutamic semialdehyde dehydrogenase | Nicotinamide adenine dinucleotide + N2-Succinyl-L-glutamate 5-semialdehyde + H2O -> Nicotinamide adenine dinucleotide - reduced + N2-Succinyl-L-glutamate + 2 H+ | cytosol | 1.2.1.71 | astD | -
SGDS: Succinylglutamate desuccinylase | N2-Succinyl-L-glutamate + H2O -> Succinate + L-Glutamate | cytosol | 3.5.1.96 | astE | -
ORNDC: Ornithine Decarboxylase | Ornithine + H+ -> CO2 + Putrescine | cytosol | 4.1.1.17 | speC or speF | -
ADMDC: Adenosylmethionine decarboxylase | H+ + S-Adenosyl-L-methionine -> S-Adenosylmethioninamine + CO2 | cytosol | 4.1.1.50 | speD | -
APCS: Aminopropylcadaverine synthase | S-Adenosylmethioninamine + 1,5-Diaminopentane -> H+ + 5-Methylthioadenosine + N-3-aminopropyl-1,5-diaminopentane | cytosol | 2.5.1, 2.5.1.16 | speE | -
AMPTASEPG: Aminopeptidase (pro-gly) | L-Prolinylglycine + H2O -> L-Proline + Glycine | cytosol | - | pepA or pepD or pepB or pepN | -
ARGDCpp: Arginine decarboxylase | L-Arginine + H+ -> CO2 + Agmatine | periplasm | 4.1.1.19 | speA | -
CBPS: Carbamoyl-phosphate synthase (glutamine-hydrolysing) | Bicarbonate + H2O + 2 ATP + L-Glutamine -> L-Glutamate + Carbamoyl phosphate + 2 H+ + 2 ADP + Phosphate | cytosol | 6.3.5.5 | carA and carB | -